One subsystem of agita_genomic (mishakula-group/Dechloromonas_agitata_GSM), a genome-scale metabolic model of an organism or community that the file does not name: 8 reactions and 1 gene.

reaction | equation | compartment | EC | gene rule | PMID
Hypoxanthine:oxygen oxidoreductase | H2O-c0 + O2-c0 + HYXN-c0 => H2O2-c0 + XAN-c0 | cytosol | 1.17.3.2, 1.1.3.22 | NZ_KI912532_1_3043140_3045284 | -
Xanthine:oxygen oxidoreductase | H2O-c0 + O2-c0 + XAN-c0 => H2O2-c0 + Urate-c0 | cytosol | 1.17.3.2, 1.1.3.22 | NZ_KI912532_1_3043140_3045284 | -
1-methylxanthine:oxygen oxidoreductase | H2O-c0 + O2-c0 + 1-Methylxanthine => H2O2-c0 + 1-Methyluric acid | cytosol | 1.17.3.2, 1.1.3.22 | NZ_KI912532_1_3043140_3045284 | -
1,7-dimethylxanthine:oxygen oxidoreductase | H2O-c0 + O2-c0 + Paraxanthine => H2O2-c0 + 1,7-Dimethyluric acid | cytosol | 1.17.3.2, 1.1.3.22 | NZ_KI912532_1_3043140_3045284 | -
3,7-dimethylxanthine:oxygen oxidoreductase | H2O-c0 + O2-c0 + Theobromine => H2O2-c0 + 3,7-Dimethyluric acid | cytosol | 1.17.3.2, 1.1.3.22 | NZ_KI912532_1_3043140_3045284 | -
7-methylxanthine:oxygen oxidoreductase | H2O-c0 + O2-c0 + 7-Methylxanthine => H2O2-c0 + 7-Methyluric acid | cytosol | 1.17.3.2, 1.1.3.22 | NZ_KI912532_1_3043140_3045284 | -
6-mercaptopurin:oxygen oxidoreductase | 2 H2O-c0 + 2 O2-c0 + Mercaptopurine-c0 => 2 H2O2-c0 + 6-Thiourate | cytosol | 1.17.3.2, 1.1.3.22 | NZ_KI912532_1_3043140_3045284 | -
4-imidazolone-5-propanoate:oxygen oxidoreductase | H2O-c0 + H+-c0 + O2-c0 + 4-Imidazolone-5-propanoate-c0 => H2O2-c0 + Hydantoin-propionate | cytosol | 1.17.3.2, 1.1.3.22 | NZ_KI912532_1_3043140_3045284 | -

Subsystem: caffeine degradation III (bacteria, via demethylation)